# alpha-Linolenic acid metabolism - Acinetobacter sp. LoGeW2-3
KEGG pathway acig00592
Organism: Acinetobacter sp. LoGeW2-3 (Prokaryotes > Bacteria > other Gammaproteobacteria > Acinetobacter)
The steps and any description are KEGG's general ones. This genome's genes are matched to them by orthology.
Only part of this genome's gene assignments is listed here.
Class: Metabolism > Lipid metabolism

Reactions
- 3-Oxo-OPC8-CoA => OPC6-CoA. OPC6-CoA + Acetyl-CoA <=> CoA + 3-Oxo-OPC8-CoA (R07891, EC 2.3.1.16). Catalysed by acetyl-CoA acyltransferase: BS636_04230.
- 3-Oxo-OPC6-CoA => OPC4-CoA. OPC4-CoA + Acetyl-CoA <=> CoA + 3-Oxo-OPC6-CoA (R07895, EC 2.3.1.16). Catalysed by acetyl-CoA acyltransferase: BS636_04230.
- 3-Oxo-OPC4-CoA => (+)-7-Isojasmonic acid CoA. (+)-7-Isojasmonic acid CoA + Acetyl-CoA <=> CoA + 3-Oxo-OPC4-CoA (R07899, EC 2.3.1.16). Catalysed by acetyl-CoA acyltransferase: BS636_04230.
